Model Exported from COBRA Toolbox (emilpaulitz/PCM): MetaCyc:urea cycle
Organism: an organism or community that the file does not name
9 reactions and 6 genes.

- 2 Adenosine 5-triphosphate + Bicarbonate + Ammonia + 5.90899 prot_G00370 -> 2 Adenosine 5-diphosphate + Orthophosphate + 2 H+, proton + Carbamoyl phosphate in the chloroplast. rxn07456 (EC 6.3.5.5), encoded by ATBur_0_1G36520.
- L-Arginine + 2 H+, proton + Fumarate + 0.00456731 prot_G01333 -> N-(L-Arginino)succinate in the chloroplast. 2-(Nomega-L-arginino)succinate arginine-lyase (fumarate-forming) (reversible) (EC 4.3.2.1), encoded by ATBur_0_5G19250.
- N-(L-Arginino)succinate + 0.00456731 prot_G01333 -> L-Arginine + 2 H+, proton + Fumarate in the chloroplast. 2-(Nomega-L-arginino)succinate arginine-lyase (fumarate-forming) (EC 4.3.2.1), encoded by ATBur_0_5G19250.
- H2O, water + L-Arginine + 0.00931979 prot_Q9ZPF5 -> L-Ornithine + Urea in the chloroplast. L-arginine amidinohydrolase (EC 3.5.3.1), encoded by At4g08870. Imported from aragem model, gpr from Uniprot
- L-Ornithine + Urea + 0.00931979 prot_Q9ZPF5 -> H2O, water + L-Arginine in the chloroplast. L-arginine amidinohydrolase (reversible) (EC 3.5.3.1), encoded by At4g08870. Imported from aragem model, gpr from Uniprot
- L-Ornithine + Carbamoyl phosphate + 0.0126741 prot_G00207 -> Orthophosphate + L-Citrulline in the chloroplast. Carbamoyl-phosphate:L-ornithine carbamoyltransferase (EC 2.1.3.3), encoded by ATBur_0_1G67400.
- Orthophosphate + L-Citrulline + 0.105617 prot_G00207 -> L-Ornithine + Carbamoyl phosphate in the chloroplast. Carbamoyl-phosphate:L-ornithine carbamoyltransferase (reversible) (EC 2.1.3.3), encoded by ATBur_0_1G67400.
- Adenosine 5-triphosphate + Aspartate + L-Citrulline + 0.723346 prot_G00979 -> Adenosine 5-monophosphate + Diphosphate, Pyrophosphate + N-(L-Arginino)succinate in the chloroplast. L-Citrulline:L-aspartate ligase (AMP-forming) (EC 6.3.4.5), encoded by ATBur_0_4G31930.
- 2 Adenosine 5-triphosphate + Bicarbonate + Ammonia + 2.31694 prot_G00704 -> 2 Adenosine 5-diphosphate + Orthophosphate + 2 H+, proton + Carbamoyl phosphate in the chloroplast. rxn07456 (EC 6.3.5.5), encoded by ATBur_0_3G36790.

Genes: At4g08870, ATBur_0_5G19250, ATBur_0_1G67400, ATBur_0_4G31930, ATBur_0_1G36520, ATBur_0_3G36790